KBase model GCF_000019405.1: genome-scale metabolic model of Histophilus somni 2336

The model has 1098 reactions, 1014 metabolites and 595 genes. Metabolites by compartment: cytosol 915, extracellular space 99.
The model file names no subsystems; reactions are grouped by the subsystem or pathway that their identifiers have in BiGG, VMH, KEGG or MetaCyc, so a group may be only a fragment of its pathway.

Subsystems (reactions, genes):
- Reactions with no subsystem: 193, 155
- Glycerophospholipid metabolism: 104, 17
- Exchange and demand reactions: 101, 0
- Transport: 61, 52
- Pyrimidine metabolism: 49, 26
- Purine metabolism: 43, 28
- Transport, Inner Membrane: 30, 48
- Fatty acid biosynthesis: 29, 9
- Porphyrin and chlorophyll metabolism: 20, 10
- Phenylalanine, tyrosine and tryptophan biosynthesis: 19, 16
- Lipopolysaccharide biosynthesis: 18, 13
- Ubiquinone and other terpenoid-quinone biosynthesis: 17, 16
- Glycine, serine and threonine metabolism: 16, 16
- Folate biosynthesis: 15, 12
- Glycolysis / Gluconeogenesis: 15, 14
- Pentose phosphate pathway: 15, 17
- Amino sugar and nucleotide sugar metabolism: 13, 13
- Cysteine and methionine metabolism: 12, 10
- Pentose and glucuronate interconversions: 12, 9
- Terpenoid backbone biosynthesis: 12, 8
- Nicotinate and nicotinamide metabolism: 12, 6
- Citrate cycle (TCA cycle): 11, 9
- Pantothenate and CoA biosynthesis: 11, 6
- Fatty acid elongation: 11, 3
- Alanine, aspartate and glutamate metabolism: 10, 9
- Lipopolysaccharide Biosynthesis / Recycling: 10, 2
- Oxidative Phosphorylation: 9, 16
- Histidine metabolism: 9, 1
- Riboflavin metabolism: 9, 6
- Arginine and proline metabolism: 8, 6
- Vitamin B6 metabolism: 8, 5
- Valine, leucine and isoleucine biosynthesis: 8, 6
- Lysine biosynthesis: 8, 5
- Pyruvate metabolism: 8, 11
- Glyoxylate and dicarboxylate metabolism: 8, 5
- Peptidoglycan biosynthesis: 7, 3
- One carbon pool by folate: 7, 4
- Cofactor and Prosthetic Group Biosynthesis: 6, 3
- Fructose and mannose metabolism: 6, 7
- Propanoate metabolism: 6, 7
- Inorganic Ion Transport and Metabolism: 6, 5
- Valine, leucine and isoleucine degradation: 6, 4
- Galactose metabolism: 6, 6
- Inositol phosphate metabolism: 5, 4
- Streptomycin biosynthesis: 5, 2
- Glutathione metabolism: 4, 8
- beta-Alanine metabolism: 4, 3
- Starch and sucrose metabolism: 4, 2
- Thiamine metabolism: 4, 2
- Methane metabolism: 3, 3
- Transport, extracellular: 3, 2
- L-idonate degradation: 3, 2
- Lysine degradation: 3, 2
- D-Glutamine and D-glutamate metabolism: 3, 3
- glycerol-3-phosphate to cytochrome bo oxidase electron transfer: 2, 2
- Lipid A-core biosynthesis (E. coli K-12): 2, 2
- Taurine and hypotaurine metabolism: 2, 2
- Fatty Acid Degradation: 2, 3
- Carbon fixation in photosynthetic organisms: 2, 2
- superpathway of chorismate metabolism: 2, 1
- Butanoate metabolism: 2, 2
- Citric Acid Cycle: 2, 4
- Alternate Carbon Metabolism: 2, 2
- adenosylcobalamin biosynthesis II (aerobic): 2, 1
- D-Alanine metabolism: 2, 1
- Synthesis and degradation of ketone bodies: 2, 3
- long-chain fatty acid activation: 2, 1
- S-adenosyl-L-methionine cycle I: 1, 1
- superpathway of (Kdo)2-lipid A biosynthesis: 1, 1
- (aminomethyl)phosphonate degradation: 1, 1
- Cysteine Metabolism: 1, 1
- Transport, Vacuolar: 1, 0
- Purine and Pyrimidine Biosynthesis: 1, 1
- Naphthalene degradation: 1, 1
- Teichoic acid biosynthesis: 1, 1
- superpathway of phospholipid biosynthesis I (bacteria): 1, 3
- Peptidoglycan Metabolism: 1, 1
- 1,3-propanediol biosynthesis (engineered): 1, 1
- Sulfur metabolism: 1, 1
- superoxide radicals degradation: 1, 1
- Nitrogen metabolism: 1, 1
- rubber biosynthesis: 1, 1
- Tryptophan metabolism: 1, 1
- heterolactic fermentation: 1, 1
- ATP biosynthesis: 1, 5
- superpathway of methylglyoxal degradation: 1, 1
- ophiobolin F biosynthesis: 1, 1
- aerobic respiration I (cytochrome c): 1, 4
- Quinone Biosynthesis: 1, 1
- Benzoate degradation: 1, 1
- Methionine and cysteine metabolism: 1, 1
- Carbon fixation pathways in prokaryotes: 1, 4
- superpathway of cytosolic glycolysis (plants), pyruvate dehydrogenase and TCA cycle: 1, 2
- Channel-type facilitator: 1, 4
- Inositol Metabolism: 1, 1
- Nucleotide Metabolism: 1, 1
- Aminobenzoate degradation: 1, 2
- superpathway of histidine, purine, and pyrimidine biosynthesis: 1, 1
- Transport, Outer Membrane Porin: 1, 1
- sedoheptulose bisphosphate bypass: 1, 1
- superpathway of purine nucleotides de novo biosynthesis II: 1, 1
- pentose phosphate pathway (oxidative branch) I: 1, 1
- Transport, periplasmatic: 1, 3
- Fatty acid activation: 1, 1
- Phenylalanine metabolism: 1, 1
- L-proline biosynthesis II (from arginine): 1, 0
- L-lysine biosynthesis I: 1, 0
- Fatty acid synthesis: 1, 0
- Lipids: 1, 0
- Threonine and Lysine Metabolism: 1, 0
- L-isoleucine degradation I: 1, 0
- Glycerolipid metabolism: 1, 0
- L-leucine degradation I: 1, 0
- Valine, leucine, and isoleucine metabolism: 1, 0

Biomass reaction GramNegativeBiomass auto biomass: 35.5403 H2O + 40.1102 ATP + 0.00309647 NAD + 0.00309647 NADP + 0.00309647 CoA + 0.00309647 FAD + 0.00309647 Pyridoxal phosphate + 0.00309647 S-Adenosyl-L-methionine + 0.219088 L-Glutamate + 0.00309647 Heme + 0.00309647 Mn2+ + 0.50987 Glycine + 0.00309647 Zn2+ + 0.427934 L-Alanine + 0.135407 GTP + 0.285438 L-Lysine + 0.200831 L-Aspartate + 0.00309647 GSH + 0.00309647 Sulfate + 0.246697 L-Arginine + 0.0841036 CTP + 0.219088 L-Glutamine + 0.179456 L-Serine + 0.00309647 TPP + 0.00309647 Cu2+ + 0.127801 L-Methionine + 0.0908319 UTP + 0.00309647 Ca2+ + 0.0472019 L-Tryptophan + 0.154519 L-Phenylalanine + 0.120677 L-Tyrosine + 0.0761465 L-Cysteine + 0.00309647 Tetrahydrofolate + 0.00309647 Cl- + 0.375389 L-Leucine + 0.0200605 dATP + 0.00309647 Putrescine + 0.0792636 L-Histidine + 0.184355 L-Proline + 0.200831 L-Asparagine + 0.00309647 Co2+ + 0.352233 L-Valine + 0.211073 L-Threonine + 0.00309647 Calomide + 0.00309647 10-Formyltetrahydrofolate + 0.00309647 K+ + 0.00309647 Riboflavin + 0.011985 dGTP + 0.00309647 Mg + 0.00309647 Spermidine + 0.241799 L-Isoleucine + 0.00309647 5-Methyltetrahydrofolate + 0.011985 dCTP + 0.0200605 TTP + 0.00309647 Siroheme + 0.0250106 Bactoprenyl diphosphate + 0.00309647 Fe2+ + 0.00309647 fe3 + 0.00309647 ACP + 0.00309647 2-Demethylmenaquinone 8 + 0.0250106 core oligosaccharide lipid A + 0.00309647 Menaquinone 8 + 0.010648 phosphatidylethanolamine dioctadecanoyl + 0.010648 Phosphatidylglycerol dioctadecanoyl + 0.00309647 Ubiquinone-8 + 0.0250106 Peptidoglycan polymer (n subunits) + 0.010648 Diisoheptadecanoylphosphatidylethanolamine + 0.010648 Dianteisoheptadecanoylphosphatidylethanolamine + 0.010648 Diisoheptadecanoylphosphatidylglycerol + 0.010648 Dianteisoheptadecanoylphosphatidylglycerol + 0.010648 Stearoylcardiolipin (B. subtilis) + 0.010648 Isoheptadecanoylcardiolipin (B. subtilis) + 0.010648 Anteisoheptadecanoylcardiolipin (B. subtilis) + Protein biosynthesis + DNA replication + RNA transcription => 40 ADP + 39.9969 Phosphate + 0.484609 PPi + 40 H+ + 0.00309647 Dimethylbenzimidazole + 0.00309647 Cobinamide + Biomass + 0.00309647 apo-ACP + 0.0250106 Peptidoglycan polymer (n-1 subunits)